Alanine and Aspartate Metabolism in Achromobacter xylosoxidans
Subsystem of Achromobacter xylosoxidans GCA_034424885.1 (cristalzucsd/Achromobacter_xylosoxidans), a genome-scale metabolic model of Achromobacter xylosoxidans. It holds 9 reactions and 8 genes.
The model file names no subsystems; reactions are grouped by the subsystem or pathway that their identifiers have in BiGG, VMH, KEGG or MetaCyc, so a group may be only a fragment of its pathway.

reaction | equation | compartment | EC | gene rule | PMID
Alanine racemase | L-Alanine ⇌ D-Alanine | cytoplasm | 5.1.1.1 | G_MDZ5685890__46__1 [MDZ5685890.1] or G_MDZ5684266__46__1 [MDZ5684266.1] | -
D-Amino acid dehydrogenase | H2O + D-Alanine + FAD → FADH2 + Ammonium + Pyruvate | cytoplasm | 1.4.99.1 | G_MDZ5687874__46__1 [MDZ5687874.1] | -
L-alanine transaminase | 2-Oxoglutarate + L-Alanine ⇌ L-Glutamate + Pyruvate | cytoplasm | 2.6.1.2 | G_MDZ5686086__46__1 [MDZ5686086.1] | -
Aspartate transaminase | 2-Oxoglutarate + L-Aspartate ⇌ L-Glutamate + Oxaloacetate | cytoplasm | 2.6.1.1 | G_MDZ5684126__46__1 [MDZ5684126.1] or G_MDZ5684126__46__1 [MDZ5684126.1] | -
L-asparaginase | H2O + L-Asparagine → Ammonium + L-Aspartate | periplasm | 3.5.1.38, 3.5.5.4, 3.5.1.1 | G_MDZ5687413__46__1 [MDZ5687413.1] | -
L-asparaginase | H2O + L-Asparagine → L-Aspartate + Ammonium | cytoplasm | 3.5.1.38, 3.5.5.4, 3.5.1.1 | G_MDZ5687413__46__1 [MDZ5687413.1] | -
Asparagine synthetase | L-Aspartate + Ammonium + ATP → H+ + Diphosphate + AMP + L-Asparagine | cytoplasm | 6.3.1.1, 6.3.5.4 | G_MDZ5685695__46__1 [MDZ5685695.1] | -
Asparagine synthase (glutamine-hydrolysing) | L-Aspartate + ATP + L-Glutamine + H2O → H+ + Diphosphate + L-Glutamate + AMP + L-Asparagine | cytoplasm | 6.3.5.4 | G_MDZ5685695__46__1 [MDZ5685695.1] | -
L-aspartase | L-Aspartate → Ammonium + Fumarate | cytoplasm | 4.3.1.1 | G_MDZ5684380__46__1 [MDZ5684380.1] | -

Genes: G_MDZ5685890__46__1, G_MDZ5684266__46__1, G_MDZ5686086__46__1, G_MDZ5684126__46__1, G_MDZ5687413__46__1, G_MDZ5685695__46__1, G_MDZ5687874__46__1, G_MDZ5684380__46__1